One subsystem of AGORA2 Acinetobacter baumannii AB TG2022, a genome-scale metabolic model of Acinetobacter baumannii AB TG2022, version 2.01: 11 reactions and 16 genes.

- Formamide + H2O => Formate + Ammonium in the cytosol. formamidase (EC 3.5.1.49), no gene assigned.
- Formate + NAD+ => CO2 + NADH in the cytosol. Formate Dehydrogenase (EC 1.2.1.2), encoded by B772_RS0104090 or B772_RS0104095.
- Oxidized ferredoxin + 2 L-glutamate <=> 2-Oxoglutarate + Reduced ferredoxin + L-glutamine in the cytosol. glu-L[c]:ferredoxin oxidoreductase (transaminating) (EC 1.4.7.1), encoded by 1221275.3.2727_5.peg.
- CoA + H+ + L-malate <=> Acetyl-CoA + glyoxylate + H2O in the cytosol. Glyoxylate synthase, reversible (EC 2.3.3.9), encoded by 1221275.3.387_45.peg.
- glyoxylate + H2O + NAD+ => 2 H+ + NADH + oxalate(2-) in the cytosol. Glyoxylate Oxidase, encoded by B772_RS0103575 or B772_RS0107915 or B772_RS0108930 or B772_RS0104445 or B772_RS0107615 or B772_RS0105915 or B772_RS0104205.
- glyoxylate + H+ + NADH => glycolate + NAD+ in the cytosol. Glycolate dehydrogenase (NAD) (EC 1.1.1.26), encoded by B772_RS0105755 and B772_RS0105755.
- glyoxylate + H+ + NADPH => glycolate + NADP+ in the cytosol. Glycolate Dehydrogenase (NADP) (EC 1.1.1.79), encoded by B772_RS0105755 and B772_RS0105755.
- 3-hydroxypyruvate <=> 2-Hydroxy-3-oxopropanoate in the cytosol. hydroxypyruvate isomerase (EC 5.3.1.22), encoded by B772_RS0112785.
- 2-Hydroxy-3-oxopropanoate + H+ + NADH => D-glycerate + NAD+ in the cytosol. tartronate semialdehyde reductase irreversible, encoded by B772_RS0106130.
- 2-Hydroxy-3-oxopropanoate + H+ + NADPH <=> D-glycerate + NADP+ in the cytosol. tartronate semialdehyde reductase, NADP (EC 1.1.1.60), encoded by B772_RS0106130.
- 2-phosphonatoglycolate(3-) + H2O => glycolate + phosphate in the cytosol. Phosphoglycolate Phosphatase (EC 3.1.3.18), encoded by B772_RS0108365 or B772_RS0115225.

Genes: B772_RS0104090, B772_RS0104095, 1221275.3.2727_5.peg, B772_RS0103575, B772_RS0107915, B772_RS0108930, B772_RS0104445, B772_RS0107615, B772_RS0105915, B772_RS0104205, 1221275.3.387_45.peg, B772_RS0105755, B772_RS0112785, B772_RS0108365, B772_RS0115225, B772_RS0106130

Subsystem: Glyoxylate and dicarboxylate metabolism